Plant polysaccharide degradation in Escherichia coli F11
Subsystem of AGORA2 Escherichia coli F11, a genome-scale metabolic model of Escherichia coli F11, version 2.01. It holds 5 reactions and 4 genes.

1. UDP-apiose:apigenin 7-O-beta-D-glucoside 2-O-beta-D-apiofuranosyltransferase
   Apigenin 7-O-beta-D-glucoside + UDP-apiose ⇌ Apigenin 7-O-[beta-D-apiosyl-(1->2)-beta-D-glucoside] + proton + UDP  (cytosol)
   Genes: ECF11_RS19065

2. ATP:L-arabinose 1-phosphotransferase
   L-arabinose + ATP ⇌ ADP + beta-L-Arabinose 1-phosphate  (cytosol)
   Genes: WP_000144094.1 or ECF11_RS14555

3. a-galactosidase (melibiose), EC 3.2.1.22
   Water + Melibiose → D-Galactose + D-glucose  (cytosol)
   Genes: ECF11_RS18265

4. a-galactosidase (stachyose), EC 3.2.1.22
   Water + Stachyose ⇌ D-Galactose + Raffinose  (cytosol)
   Genes: ECF11_RS18265

5. Raffinose galactohydrolase, EC 3.2.1.22
   Water + Raffinose → D-Galactose + Sucrose  (cytosol)
   Genes: ECF11_RS18265

Genes: ECF11_RS19065, WP_000144094.1, ECF11_RS14555, ECF11_RS18265